Pathway: Sulfur metabolism - Streptococcus thermophilus LMG 18311
KEGG pathway stl00920
Organism: Streptococcus thermophilus LMG 18311 (Prokaryotes > Bacteria > Bacilli > Streptococcus)
Genes are placed on KEGG's reference pathway by orthology. The organism may not use every step.
Class: Metabolism > Energy metabolism

[Cysteine biosynthesis, serine => cysteine (module M00021, complete in this genome)]
Step 1: L-Serine => O-Acetyl-L-serine. L-Serine + Acetyl-CoA <=> O-Acetyl-L-serine + CoA (R00586, EC 2.3.1.30). Catalysed by serine O-acetyltransferase: cysE1 (stu0083), cysE2 (stu0848), eps4 (stu1103).
Step 2: O-Acetyl-L-serine + Hydrogen sulfide => L-Cysteine. O-Acetyl-L-serine + Hydrogen sulfide <=> L-Cysteine + Acetate (R00897, EC 2.5.1.47). Catalysed by cysteine synthase: cysM1 (stu0366), cysM2 (stu0846).

[Further reactions]
* 3'-Phosphoadenylyl sulfate => Adenylyl sulfate. 3'-Phosphoadenylyl sulfate + H2O <=> Adenylyl sulfate + Orthophosphate (R00508, EC 3.1.3.7). Catalysed by bifunctional oligoribonuclease and PAP phosphatase NrnA: stu0748.
* O-Succinyl-L-homoserine + Hydrogen sulfide => Succinate + L-Homocysteine. O-Succinyl-L-homoserine + Hydrogen sulfide <=> L-Homocysteine + Succinate (R01288, EC 2.5.1.48). Catalysed by cystathionine gamma-synthase: metB1 (stu0352).
* L-Homoserine => O-Succinyl-L-homoserine. Succinyl-CoA + L-Homoserine <=> CoA + O-Succinyl-L-homoserine (R01777, EC 2.3.1.46). Catalysed by homoserine O-succinyltransferase/O-acetyltransferase: metA (stu1222).

[Modules complete in this genome]
* Cysteine biosynthesis, serine => cysteine (M00021)
